Model Exported from COBRA Toolbox (hongzhonglu/yeast_GEM_multi_omics_analysis): Pyrimidine metabolism
Organism: Saccharomyces cerevisiae S288C
51 reactions and 26 genes.

reaction | equation | compartment | EC | gene rule | PMID
carbamoyl-phosphate synthase (glutamine-hydrolysing) | 2 ATP + bicarbonate + H2O + L-glutamine -> 2 ADP + carbamoyl phosphate + 2 H+ + L-glutamate + phosphate | cytoplasm | - | URA2 [YJL130C] and CPA2 [YJR109C] and CPA1 [YOR303W] | -
aspartate carbamoyltransferase | carbamoyl phosphate + L-aspartate -> H+ + N-carbamoyl-L-aspartate + phosphate | cytoplasm | - | URA2 [YJL130C] | -
dihydroorotase | (S)-dihydroorotate + H2O <-> H+ + N-carbamoyl-L-aspartate | cytoplasm | - | URA4 [YLR420W] | -
dCMP deaminase | dCMP + H+ + H2O <-> ammonium + dUMP | cytoplasm | - | DCD1 [YHR144C] | -
thymidylate synthase | 5,10-methylenetetrahydrofolate + dUMP -> dihydrofolic acid + dTMP | cytoplasm | - | CDC21 [YOR074C] | -
5'-nucleotidase (dTMP) | dTMP + H2O -> phosphate + thymidine | cytoplasm | - | YGK1 [YGL101W] or YBR242W | -
thymidine kinase (ATP:thymidine) | ATP + thymidine -> ADP + dTMP + H+ | cytoplasm | - | - | -
uridylate kinase (dUMP) | ATP + dUMP -> ADP + dUDP | cytoplasm | - | URA6 [YKL024C] | -
nucleoside diphosphate kinase | ATP + dUDP <-> ADP + dUTP | cytoplasm | - | YNK1 [YKL067W] | -
dUTP diphosphatase | dUTP + H2O -> diphosphate + dUMP + H+ | cytoplasm | - | HAM1 [YJR069C] or DUT1 [YBR252W] | -
5'-nucleotidase (dUMP) | dUMP + H2O -> 2'-deoxyuridine + phosphate | cytoplasm | - | - | -
deoxyuridine kinase (ATP:deoxyuridine) | 2'-deoxyuridine + ATP -> ADP + dUMP + H+ | cytoplasm | - | - | -
dihydoorotic acid dehydrogenase | (S)-dihydroorotate + fumarate -> orotate + succinate | cytoplasm | - | URA1 [YKL216W] | -
orotate phosphoribosyltransferase | diphosphate + orotidine 5'-(dihydrogen phosphate) <-> orotate + PRPP | cytoplasm | - | URA5 [YML106W] or URA10 [YMR271C] | -
uracil phosphoribosyltransferase | PRPP + uracil -> diphosphate + UMP | cytoplasm | - | FUR1 [YHR128W] | -
UMP kinase | ATP + UMP -> ADP + UDP | cytoplasm | - | URA6 [YKL024C] | -
nucleoside diphosphate kinase | ATP + dTDP -> ADP + dTTP | cytoplasm | - | YNK1 [YKL067W] | -
nucleoside-diphosphate kinase (ATP:UDP) | ATP + UDP -> ADP + UTP | cytoplasm | - | YNK1 [YKL067W] | -
CTP synthase (NH3) | ammonium + ATP + UTP -> ADP + CTP + 2 H+ + phosphate | cytoplasm | - | URA7 [YBL039C] or URA8 [YJR103W] | -
ribonucleoside-triphosphate reductase (CTP) | CTP + H+ + TRX1 -> dCTP + H2O + TRX1 disulphide | cytoplasm | - | TRX2 [YGR209C] | -
ribonucleoside-triphosphate reductase (UTP) | H+ + UTP + TRX1 -> dUTP + H2O + TRX1 disulphide | cytoplasm | - | TRX2 [YGR209C] | -
orotidine-5'-phosphate decarboxylase | H+ + orotidine 5'-(dihydrogen phosphate) -> CO2 + UMP | cytoplasm | - | URA3 [YEL021W] | -
ribonucleotide reductase | CDP + H+ + TRX1 -> dCDP + H2O + TRX1 disulphide | cytoplasm | - | RNR1 [YER070W] or RNR4 [YGR180C] or RNR3 [YIL066C] or RNR2 [YJL026W] | -
UMP kinase | ATP + UMP -> ADP + UDP | cytoplasm | - | URA6 [YKL024C] | -
uridylate kinase (dUMP) | ATP + dUMP -> ADP + dUDP | cytoplasm | - | URA6 [YKL024C] | -
5'-nucleotidase (dCMP) | dCMP + H2O -> deoxycytidine + phosphate | cytoplasm | - | YGK1 [YGL101W] or YBR242W | -
deoxycytidine deaminase | deoxycytidine + H+ + H2O -> 2'-deoxyuridine + ammonium | cytoplasm | - | CDD1 [YLR245C] | -
CMP nucleosidase | CMP + H2O -> cytosine + ribose-5-phosphate | cytoplasm | - | - | -
cytosine deaminase | cytosine + H+ + H2O -> ammonium + uracil | cytoplasm | - | FCY1 [YPR062W] | -
pyrimidine-nucleoside phosphorylase (uracil) | phosphate + uridine <-> alpha-D-ribose 1-phosphate(2-) + uracil | cytoplasm | - | - | -
cytidylate kinase (CMP) | ATP + CMP -> ADP + CDP | cytoplasm | - | URA6 [YKL024C] | -
nucleoside diphosphate kinase | ATP + CDP -> ADP + CTP | cytoplasm | - | YNK1 [YKL067W] | -
ribonucleotide reductase | CDP + H+ + TRX1 -> dCDP + H2O + TRX1 disulphide | cytoplasm | - | RNR1 [YER070W] or RNR4 [YGR180C] or RNR3 [YIL066C] or RNR2 [YJL026W] | -
nucleoside diphosphate kinase | ATP + dCDP -> ADP + dCTP | cytoplasm | - | YNK1 [YKL067W] | -
cytidylate kinase (dCMP) | ATP + dCMP <-> ADP + dCDP | cytoplasm | - | URA6 [YKL024C] | -
alkaline phosphatase | H2O + uridine 2'-phosphate -> phosphate + uridine | cytoplasm | - | - | -
Uridine 3'-monophosphate phosphohydrolase | H2O + 3'-UMP -> phosphate + uridine | cytoplasm | - | - | -
alkaline phosphatase | H2O + cytidine 2'-phosphate -> cytidine + phosphate | cytoplasm | - | - | -
cytidine deaminase | cytidine + H+ + H2O -> ammonium + uridine | cytoplasm | - | CDD1 [YLR245C] | -
deoxynucleotide 3'-phosphatase | H2O + thymidine 3'-monophosphate -> phosphate + thymidine | cytoplasm | - | - | -
nucleotide-specific phosphatase (thymidine 5'-monophosphate) | H2O + thymidine 5'-monophosphate -> phosphate + thymidine | cytoplasm | - | - | -
5-methylcytosine deaminase | H+ + H2O + 5-methylcytosine -> ammonium + thymine | cytoplasm | - | FCY1 [YPR062W] | -
nucleoside diphosphate kinase | ATP + CDP -> ADP + CTP | cytoplasm | - | YNK1 [YKL067W] | -
nucleoside diphosphate kinase | ATP + dADP -> ADP + dATP | cytoplasm | - | YNK1 [YKL067W] | -
nucleoside diphosphate kinase | ATP + dCDP -> ADP + dCTP | cytoplasm | - | YNK1 [YKL067W] | -
nucleoside diphosphate kinase | ATP + dGDP -> ADP + dGTP | cytoplasm | - | YNK1 [YKL067W] | -
nucleoside diphosphate kinase | ATP + dTDP -> ADP + dTTP | cytoplasm | - | YNK1 [YKL067W] | -
nucleoside diphosphate kinase | ATP + GDP -> ADP + GTP | cytoplasm | - | YNK1 [YKL067W] | -
nucleoside diphosphate kinase | ATP + IDP -> ADP + ITP | cytoplasm | - | YNK1 [YKL067W] | -
nucleoside diphosphate kinase | ATP + dIDP <-> ADP + dITP | cytoplasm | - | YNK1 [YKL067W] | -
nucleoside diphosphate kinase | ATP + dUDP <-> ADP + dUTP | cytoplasm | - | YNK1 [YKL067W] | -